gapfilled_cpd11462_c0 (C-CoMP-STC/GEM-mit1002): Nitrogen metabolism
Organism: an organism or community that the file does not name
6 reactions and 5 genes.
The model file names no subsystems; reactions are grouped by the subsystem or pathway that their identifiers have in BiGG, VMH, KEGG or MetaCyc, so a group may be only a fragment of its pathway.

1. carbonate hydro-lyase (carbon-dioxide-forming), EC 4.2.1.1
   H+ + H2CO3 ⇌ H2O + CO2  (cytosol)
   Genes: 1093

2. Cyanate C-N-lyase, EC 4.2.1.104
   H+ + H2CO3 + Cyanate ⇌ CO2 + Carbamate  (cytosol)
   Genes: 1465

3. carbamate hydro-lyase, EC 3.5.1.110, 4.2.1.104
   2 H+ + Carbamate → CO2 + NH3  (cytosol)

4. Ammonia:ferredoxin oxidoreductase, EC 1.7.7.1
   2 H2O + NH3 + 6 Oxidizedferredoxin ⇌ 7 H+ + Nitrite + 6 Reducedferredoxin  (cytosol)

5. ammonium-hydroxide:NADP+ oxidoreductase, EC 1.6.6.-, 1.7.1.15, 1.7.1.4
   3 NADH + 5 H+ + Nitrite → 2 H2O + 3 NAD + NH3  (cytosol)
   Genes: 681 and 679 and 680

6. Nitrite reductase (NAD(P)H), EC 1.7.1.4
   3 NADPH + 5 H+ + Nitrite → 2 H2O + 3 NADP + NH3  (cytosol)
   Genes: 679 or 680